Polyprenyl Metabolism in an organism or community that the file does not name
Subsystem of SRR9219860.asm1 (Gibbons-Lab/2021_microbiome_course_data), a genome-scale metabolic model of an organism or community that the file does not name. It holds 6 reactions and 4 genes.
The model file names no subsystems; reactions are grouped by the subsystem or pathway that their identifiers have in BiGG, VMH, KEGG or MetaCyc, so a group may be only a fragment of its pathway.

1. HMEDS
   2-C-methyl-D-erythritol 2,4-cyclodiphosphate + 2 Reduced ferredoxin -> 2 Oxidized ferredoxin + H2O + Hmbpp c  (cytosol)
   Genes: k141_2208_253

2. HMEDR
   2 H+ + Hmbpp c + NADH -> H2O + Isopentenyl diphosphate + NAD+  (cytosol)
   Genes: k141_1825_207

3. Decaprenyl synthase (DPPS), EC 2.5.1.91
   Farnesyl diphosphate + 7 Isopentenyl diphosphate -> All trans Decaprenyl diphosphate + 7 Diphosphate  (cytosol)
   Genes: k141_1364_80 or k141_1825_347

4. Undecaprenyl-diphosphate synthase (UDPDPS)
   All trans Decaprenyl diphosphate + Isopentenyl diphosphate + H+ -> Diphosphate + Undecaprenyl diphosphate  (cytosol)
   Genes: k141_1825_347

5. IPDPUDCT
   Geranylgeranyl diphosphate + 7 Isopentenyl diphosphate + H+ -> 7 Diphosphate + Undecaprenyl diphosphate  (cytosol)
   Genes: k141_1825_347

6. 2C-methyl-D-erythritol 2,4 cyclodiphosphate dehydratase (MECDPDH)
   2-C-methyl-D-erythritol 2,4-cyclodiphosphate + H+ -> 1-hydroxy-2-methyl-2-(E)-butenyl 4-diphosphate + H2O  (cytosol)
   Genes: k141_2208_253

Genes: k141_1364_80, k141_1825_347, k141_1825_207, k141_2208_253